Oxidative Phosphorylation in an organism or community that the file does not name
Subsystem of bin69.mdl (vicru93/Community-scale-metabolic-modelling-in-AD), a genome-scale metabolic model of an organism or community that the file does not name. It holds 4 reactions and 3 genes.
The model file names no subsystems; reactions are grouped by the subsystem or pathway that their identifiers have in BiGG, VMH, KEGG or MetaCyc, so a group may be only a fragment of its pathway.

reaction | equation | compartment | EC | gene rule | PMID
rxn08971_c0: NADH dehydrogenase (menaquinone-8 & 0 protons) | NADH + H+ + Menaquinone 8 -> NAD + Menaquinol 8 | cytosol | 1.6.5.3 | bin69.fa_assembly.RAST.CDS.166 | -
rxn08976_c0: quinone reductase | NADH + H+ + 2-Demethylmenaquinone 8 -> NAD + 2-Demethylmenaquinol 8 | cytosol | 1.6.5.2, 1.6.5.3 | bin69.fa_assembly.RAST.CDS.166 | -
rxn08792_c0: lactate oxidation | L-Lactate + Ubiquinone-8 -> Pyruvate + Ubiquinol-8 | cytosol | 1.1.2.3 | bin69.fa_assembly.RAST.CDS.1459 and bin69.fa_assembly.RAST.CDS.1459_mRNA | -
rxn08793_c0: L-Lactate dehydrogenase (menaquinone) | L-Lactate + Menaquinone 8 -> Pyruvate + Menaquinol 8 | cytosol | 1.1.2.3 | bin69.fa_assembly.RAST.CDS.1459 and bin69.fa_assembly.RAST.CDS.1459_mRNA | -

Genes: bin69.fa_assembly.RAST.CDS.166, bin69.fa_assembly.RAST.CDS.1459, bin69.fa_assembly.RAST.CDS.1459_mRNA